Lactobacillus reuteri strain 609e (Tjmoutinho/Lactobacillus): Streptomycin biosynthesis
Organism: Limosilactobacillus reuteri
7 reactions and 10 genes.
The model file names no subsystems; reactions are grouped by the subsystem or pathway that their identifiers have in BiGG, VMH, KEGG or MetaCyc, so a group may be only a fragment of its pathway.

reaction | equation | compartment | EC | gene rule | PMID
rxn01675_c: dTTP:alpha-D-glucose-1-phosphate thymidylyltransferase | Glucose-1-phosphate + TTP ⇌ PPi + dTDPglucose | cytosol | 2.7.7.24 | 1598_._318_._peg_._1703 or 1598_._318_._peg_._1862 or 1598_._318_._peg_._1994 | -
rxn01997_c: dTDPglucose 4,6-hydro-lyase | dTDPglucose → H2O + dTDP-4-oxo-6-deoxy-D-glucose | cytosol | 4.2.1.46 | 1598_._318_._peg_._1860 | -
rxn02000_c: dTDP-4-dehydro-6-deoxy-D-glucose 3,5-epimerase | dTDP-4-oxo-6-deoxy-D-glucose ⇌ dTDP-4-oxo-L-rhamnose | cytosol | 5.1.3.13 | 1598_._318_._peg_._1861 | -
rxn02003_c: dTDP-6-deoxy-L-mannose:NADP+ 4-oxidoreductase | NADP + dTDP-rhamnose ⇌ NADPH + H+ + dTDP-4-oxo-L-rhamnose | cytosol | 1.1.1.133 | 1598_._318_._peg_._1031 or 1598_._318_._peg_._1031 | -
rxn00883_c: 1D-myo-Inositol 3-phosphate phosphohydrolase | H2O + Inositol 3-phosphate → Phosphate + L-Inositol | cytosol | 3.1.3.25 | 1598_._318_._peg_._1234 | -
rxn01593_c: ATP:streptomycin 6-phosphotransferase | ATP + Streptomycin ⇌ ADP + Streptomycin 6-phosphate | cytosol | 2.7.1.72 | 1598_._318_._peg_._1611 or 1598_._318_._peg_._180 | -
rxn00216_c: ATP:D-glucose 6-phosphotransferase | ATP + D-Glucose ⇌ ADP + H+ + D-glucose-6-phosphate | cytosol | 2.7.1.1, 2.7.1.2 | 1598_._318_._peg_._1805 | -